Reactions with no subsystem in Pseudomonas putida KT2440 (part 2 of 4)
Subsystem of Pseudomonas_putida_KT2440_SEED_model (auz107/DS_Lab), a genome-scale metabolic model of Pseudomonas putida KT2440. It holds 858 reactions.

- NADP + ferrodoxin (reduced form 4:2) + H+ <-> NADPH + ferrodoxin (oxidized form 4:2) in the cytosol_0. ferredoxin NADP reductase (EC 1.18.1.2), encoded by unknown gene.
- 2 S-Adenosyl-L-methionine + UroporphyrinogenIII -> Sirohydrochlorin + 2 S-Adenosyl-homocysteine + H+ in the cytosol_0. uroporphyrinogen methyltransferase (EC 2.1.1.107), encoded by unknown gene.
- S-Adenosyl-L-methionine + 3-Demethylubiquinone-9 <-> S-Adenosyl-homocysteine + Ubiquinone-9 + H+ in the cytosol_0. S adenosyl L methionine 2 nonaprenyl 3 methyl 5 hydroxy 6 methoxy (EC 2.1.1.64), encoded by unknown gene.
- NAD + Sirohydrochlorin -> NADH + Sirochlorin + H+ in the cytosol_0. sirohydrochlorin dehydrogenase NAD, encoded by unknown gene.
- Fe2+ + Sirochlorin -> 3 H+ + Siroheme in the cytosol_0. CustomReaction, encoded by unknown gene.
- 2-Oxoglutarate + L-Alanine <-> L-Glutamate + Pyruvate in the cytosol_0. L Alanine 2 oxoglutarate aminotransferase (EC 2.6.1.2), encoded by unknown gene.
- Pyruvate + H2O + ATP -> Phosphoenolpyruvate + AMP + 2 H+ + Phosphate in the cytosol_0. ATP pyruvate water phosphotransferase (EC 2.7.9.2), encoded by unknown gene.
- Phosphoenolpyruvate + D-Erythrose4-phosphate + H2O -> DAHP + Phosphate in the cytosol_0. Phosphoenolpyruvate D erythrose 4 phosphate (EC 2.5.1.54), encoded by unknown gene.
- DAHP -> Phosphate + 5-Dehydroquinate in the cytosol_0. 2 Dehydro 3 deoxy D arabino heptonate 7 phosphate phosphate lyase (EC 4.6.1.3), encoded by unknown gene.
- 5-Dehydroquinate <-> H2O + 3-Dehydroshikimate in the cytosol_0. 3 Dehydroquinate hydro lyase (EC 4.2.1.10), encoded by unknown gene.
- Shikimate + NADP <-> NADPH + H+ + 3-Dehydroshikimate in the cytosol_0. Shikimate NADP 5 oxidoreductase (EC 1.1.1.25), encoded by unknown gene.
- 3-Dehydroshikimate <-> Protocatechuate + H2O in the cytosol_0. 3 Dehydroshikimate hydro lyase (EC 4.2.1.-), encoded by unknown gene.
- Protocatechuate + O2 -> 3-Carboxy-cis,cis-muconate + 2 H+ in the cytosol_0. Protocatechuate oxygen 3 4 oxidoreductase decyclizing (EC 1.13.11.3), encoded by unknown gene.
- 4-Carboxymuconolactone <-> 3-Carboxy-cis,cis-muconate + H+ in the cytosol_0. 2 Carboxy 2 5 dihydro 5 oxofuran 2 acetate lyase decyclizing (EC 5.5.1.2), encoded by unknown gene.
- Protocatechuate + H+ + O2 -> 4-Carboxy-2-hydroxymuconate semialdehyde in the cytosol_0. Protocatechuate oxygen 4 5 oxidoreductase decyclizing (EC 1.13.11.8), encoded by unknown gene.
- Phosphoenolpyruvate + H2O + CO2 -> Oxaloacetate + H+ + Phosphate in the cytosol_0. Orthophosphate oxaloacetate carboxyl lyase phosphorylating (EC 4.1.1.31), encoded by unknown gene.
- H2O + Propionyl-CoA + Oxaloacetate -> 2-Methylcitrate + CoA + H+ in the cytosol_0. 2 Methylcitrate oxaloacetate lyase (EC 4.1.3.31), encoded by unknown gene.
- 2-Methylcitrate -> cis-2-Methylaconitate + H2O in the cytosol_0. 2 Hydroxybutane 1 2 3 tricarboxylate hydro lyase (EC 4.2.1.79), encoded by unknown gene.
- Methylisocitrate <-> cis-2-Methylaconitate + H2O in the cytosol_0. 2S 3R 3 Hydroxybutane 1 2 3 tricarboxylate hydro lyase (EC 4.2.1.99), encoded by unknown gene.
- NAD + L-Malate <-> NADH + Oxaloacetate + H+ in the cytosol_0. S malate NAD oxidoreductase (EC 1.1.1.37), encoded by unknown gene.
- Pyruvate + H2CO3 + ATP <-> ADP + H+ + Oxaloacetate + Phosphate in the cytosol_0. Pyruvate carbon dioxide ligase ADP forming (EC 6.4.1.1), encoded by unknown gene.
- 2-Oxoglutarate + L-Aspartate <-> L-Glutamate + Oxaloacetate in the cytosol_0. L Aspartate 2 oxoglutarate aminotransferase (EC 2.6.1.1), encoded by unknown gene.
- L-Glutamate <-> D-Glutamate in the cytosol_0. L Glutamate racemase (EC 5.1.1.3), encoded by unknown gene.
- 2-Oxoglutarate + L-Phenylalanine <-> L-Glutamate + Phenylpyruvate in the cytosol_0. L Phenylalanine 2 oxoglutarate aminotransferase (EC 2.6.1.58), encoded by unknown gene.
- 2-Oxoglutarate + L-Tyrosine <-> L-Glutamate + p-hydroxyphenylpyruvate in the cytosol_0. L Tyrosine 2 oxoglutarate aminotransferase (EC 2.6.1.5), encoded by unknown gene.
- beta-Alanine + 2-Oxoglutarate <-> L-Glutamate + 3-Oxopropanoate in the cytosol_0. 3 Aminopropanoate 2 oxoglutarate aminotransferase (EC 2.6.1.19), encoded by unknown gene.
- 2-Oxoglutarate + L-Leucine <-> L-Glutamate + 4MOP in the cytosol_0. L Leucine 2 oxoglutarate aminotransferase (EC 2.6.1.6), encoded by unknown gene.
- 2-Oxoglutarate + L-Valine <-> L-Glutamate + 3-Methyl-2-oxobutanoate in the cytosol_0. L Valine 2 oxoglutarate aminotransferase (EC 2.6.1.6), encoded by unknown gene.
- 2-Oxoglutarate + L-Isoleucine <-> L-Glutamate + 3MOP in the cytosol_0. L Isoleucine 2 oxoglutarate aminotransferase (EC 2.6.1.42), encoded by unknown gene.
- 2-Oxoglutarate + N-Acetylornithine <-> L-Glutamate + 2-Acetamido-5-oxopentanoate in the cytosol_0. N2 Acetyl L ornithine 2 oxoglutarate aminotransferase (EC 2.6.1.11), encoded by unknown gene.
- L-histidinol-phosphate + 2-Oxoglutarate <-> L-Glutamate + imidazole acetol-phosphate in the cytosol_0. 5 Amino 2 oxopentanoate 2 oxoglutarate aminotransferase (EC 2.6.1.9), encoded by unknown gene.
- 2-Oxoglutarate + phosphoserine <-> L-Glutamate + 3-Phosphonooxypyruvate in the cytosol_0. 3 Phosphoserine 2 oxoglutarate aminotransferase (EC 2.6.1.52), encoded by unknown gene.
- 2-Oxoglutarate + 4-(Phosphonooxy)-threonine <-> L-Glutamate + 2-Oxo-3-hydroxy-4-phosphobutanoate in the cytosol_0. O Phospho 4 hydroxy L threonine 2 oxoglutarate aminotransferase (EC 2.6.1.52), encoded by unknown gene.
- 2-Oxoglutarate + GABA <-> L-Glutamate + 4-Oxobutanoate in the cytosol_0. 4 Aminobutanoate 2 oxoglutarate aminotransferase (EC 2.6.1.19), encoded by unknown gene.
- N-Succinyl-L-2,6-diaminopimelate + 2-Oxoglutarate <-> L-Glutamate + N-Succinyl-L-2-amino-6-oxopimelate in the cytosol_0. N Succinyl L 2 6 diaminoheptanedioate 2 ocoglytarate (EC 2.6.1.17), encoded by unknown gene.
- L-Glutamate + NADP + H2O <-> 2-Oxoglutarate + NH3 + H+ + NADPH in the cytosol_0. L Glutamate NADP oxidoreductase deaminating (EC 1.4.1.4), encoded by unknown gene.
- 2-Oxoglutarate + 5-Aminopentanoate -> L-Glutamate + 5-Oxopentanoate in the cytosol_0. 5 Aminopentanoate 2 oxoglutarate aminotransferase (EC 2.6.1.48), encoded by unknown gene.
- L-Glutamate + L-Aspartate4-semialdehyde <-> 2-Oxoglutarate + L-2,4-Diaminobutyrate in the cytosol_0. L 2 4 diaminobutyrate 2 oxoglutarate 4 aminotransferase (EC 2.6.1.76), encoded by unknown gene.
- 2-Oxoglutarate + Taurine + O2 -> Aminoacetaldehyde + Succinate + H+ + Sulfite + CO2 in the cytosol_0. Taurine 2 oxoglutarate O2 oxidoreductase sulfite forming (EC 1.14.11.17), encoded by unknown gene.
- CoA + Succinate + ATP <-> ADP + Succinyl-CoA + Phosphate in the cytosol_0. Succinate CoA ligase ADP forming (EC 6.2.1.4), encoded by unknown gene.
- L-Homoserine + Succinyl-CoA -> CoA + O-Succinyl-L-homoserine in the cytosol_0. Succinyl CoA L homoserine O succinyltransferase (EC 2.3.1.46), encoded by unknown gene.
- O-Succinyl-L-homoserine + H2O -> 2-Oxobutyrate + NH3 + Succinate + H+ in the cytosol_0. O Succinyl L homoserine succinate lyase adding cysteine (EC 2.5.1.48), encoded by unknown gene.
- FAD + Succinate <-> FADH2 + Fumarate in the cytosol_0. Succinate acceptor oxidoreductase (EC 1.3.99.1), encoded by unknown gene.
- Fumarate + S-Dihydroorotate -> Succinate + Orotate in the cytosol_0. Fumarate dependent DHORD, encoded by unknown gene.
- Methylisocitrate <-> Pyruvate + Succinate in the cytosol_0. 2S 3R 3 Hydroxybutane 1 2 3 tricarboxylate pyruvate lyase (EC 4.1.3.30), encoded by unknown gene.
- NAD + Pyruvate + CoA -> Acetyl-CoA + NADH + CO2 in the cytosol_0. pyruvate NAD 2 oxidoreductase CoA acetylating (EC 1.8.1.4), encoded by unknown gene.
- Acetyl-CoA + Octanoyl-CoA <-> CoA + 3-Oxodecanoyl-CoA in the cytosol_0. Octanoyl CoA acetyl CoA C acyltransferase (EC 2.3.1.16), encoded by unknown gene.
- NAD + (S)-Hydroxydecanoyl-CoA <-> NADH + 3-Oxodecanoyl-CoA + H+ in the cytosol_0. S Hydroxydecanoyl CoA NAD oxidoreductase (EC 1.1.1.35), encoded by unknown gene.
- Myristoyl-CoA + Acetyl-CoA <-> CoA + 3-Oxopalmitoyl-CoA in the cytosol_0. myristoyl CoA acetylCoA C myristoyltransferase (EC 2.3.1.16), encoded by unknown gene.
- NAD + (S)-3-Hydroxyhexadecanoyl-CoA <-> NADH + H+ + 3-Oxopalmitoyl-CoA in the cytosol_0. S 3 Hydroxyhexadecanoyl CoA NAD oxidoreductase (EC 1.1.1.35), encoded by unknown gene.
- Acetyl-CoA + Phosphate <-> CoA + Acetylphosphate in the cytosol_0. Acetyl CoA orthophosphate acetyltransferase (EC 2.3.1.8), encoded by unknown gene.
- 2 Acetyl-CoA <-> CoA + Acetoacetyl-CoA in the cytosol_0. Acetyl CoA acetyl CoA C acetyltransferase (EC 2.3.1.16), encoded by unknown gene.
- Succinyl-CoA + Acetoacetate <-> Succinate + Acetoacetyl-CoA in the cytosol_0. Succinyl CoA 3 oxo acid CoA transferase (EC 2.8.3.5), encoded by unknown gene.
- Succinyl-CoA + 3-Oxoadipate <-> Succinate + 3-Oxoadipyl-CoA in the cytosol_0. Succinyl CoA 3 oxoadipate CoA transferase (EC 2.8.3.6), encoded by unknown gene.
- CoA + 3-Oxoadipyl-CoA -> Acetyl-CoA + Succinyl-CoA in the cytosol_0. Succinyl CoA acetyl CoA C acyltransferase (EC 2.3.1.174), encoded by unknown gene.
- Acetyl-CoA + Decanoyl-CoA <-> 3-Oxododecanoyl-CoA + CoA in the cytosol_0. Decanoyl CoA acetyl CoA C acyltransferase (EC 2.3.1.16), encoded by unknown gene.
- NAD + (S)-3-Hydroxydodecanoyl-CoA <-> 3-Oxododecanoyl-CoA + NADH + H+ in the cytosol_0. S 3 Hydroxydodecanoyl CoA NAD oxidoreductase (EC 1.1.1.35), encoded by unknown gene.
- Acetyl-CoA + Hexanoyl-CoA <-> CoA + 3-Oxooctanoyl-CoA in the cytosol_0. Hexanoyl CoA acetyl CoA C acyltransferase (EC 2.3.1.16), encoded by unknown gene.
- NAD + (S)-Hydroxyoctanoyl-CoA <-> NADH + H+ + 3-Oxooctanoyl-CoA in the cytosol_0. S Hydroxyoctanoyl CoA NAD oxidoreductase (EC 1.1.1.35), encoded by unknown gene.
- Lauroyl-CoA + Acetyl-CoA <-> 3-Oxotetradecanoyl-CoA + CoA in the cytosol_0. Lauroyl CoA acetyl CoA C acyltransferase (EC 2.3.1.16), encoded by unknown gene.
- (S)-3-Hydroxytetradecanoyl-CoA + NAD <-> 3-Oxotetradecanoyl-CoA + NADH + H+ in the cytosol_0. S 3 Hydroxytetradecanoyl CoA NAD oxidoreductase (EC 1.1.1.35), encoded by unknown gene.
- H2O + Succinyl-CoA + tetrahydrodipicolinate -> CoA + N-Succinyl-L-2-amino-6-oxopimelate in the cytosol_0. Succinyl CoA 2 3 4 5 tetrahydropyridine 2 6 dicarboxylate (EC 2.3.1.117), encoded by unknown gene.
- L-Arginine + Succinyl-CoA <-> N2-Succinyl-L-arginine + CoA + H+ in the cytosol_0. succinyl CoA L arginine N2 succinyltransferase (EC 2.3.1.109), encoded by unknown gene.
- N2-Succinyl-L-arginine + 2 H2O + 2 H+ -> N2-Succinyl-L-ornithine + 2 NH3 + CO2 in the cytosol_0. N2 succinyl L arginine iminohydrolase decarboxylating (EC 3.5.3.23), encoded by unknown gene.
- NAD + (S)-3-Hydroxybutyryl-CoA <-> NADH + Acetoacetyl-CoA + H+ in the cytosol_0. S 3 Hydroxybutanoyl CoA NAD oxidoreductase (EC 1.1.1.35), encoded by unknown gene.
- Pyruvate + L-Aspartate4-semialdehyde -> Dihydrodipicolinate + 2 H2O + H+ in the cytosol_0. L Aspartate 4 semialdehyde hydro lyase adding pyruvate and (EC 4.2.1.52), encoded by unknown gene.
- Dihydrodipicolinate + H+ + NADPH -> NADP + tetrahydrodipicolinate in the cytosol_0. 2 3 4 5 Tetrahydrodipicolinate NADP oxidoreductase (EC 1.3.1.26), encoded by unknown gene.
- Pyruvate + NH3 + H2S -> H2O + L-Cysteine in the cytosol_0. L Cysteine L homocysteine lyase deaminating (EC 4.1.99.1), encoded by unknown gene.
- O-Acetyl-L-homoserine + L-Cysteine -> Cystathionine + H+ + Acetate in the cytosol_0. O Acetyl L homoserine succinate lyase adding cysteine (EC 4.2.99.9), encoded by unknown gene.
- O-Succinyl-L-homoserine + L-Cysteine -> Succinate + Cystathionine + H+ in the cytosol_0. O Succinyl L homoserine succinate lyase adding cysteine (EC 2.5.1.48), encoded by unknown gene.
- 2-Oxobutyrate + NH3 + L-Cysteine -> H2O + Cystathionine in the cytosol_0. L Cystathionine Lysteine lyase deaminating (EC 4.4.1.1), encoded by unknown gene.
- L-Cysteine + CTP + 4-phosphopantothenate -> CMP + (R)-4'-Phosphopantothenoyl-L-cysteine + H+ + PPi in the cytosol_0. phosphopantothenate cysteine ligase (EC 6.3.2.5), encoded by unknown gene.
- (R)-4'-Phosphopantothenoyl-L-cysteine + H+ -> Phosphopantetheine + CO2 in the cytosol_0. N R 4 Phosphopantothenoyl L cysteine carboxy lyase (EC 4.1.1.36), encoded by unknown gene.
- Phosphopantetheine + ATP + H+ <-> Dephospho-CoA + PPi in the cytosol_0. ATP pantetheine 4 phosphate adenylyltransferase (EC 2.7.7.3), encoded by unknown gene.
- Dephospho-CoA + ATP -> CoA + ADP + H+ in the cytosol_0. ATP dephospho CoA 3 phosphotransferase (EC 2.7.1.24), encoded by unknown gene.
- ATP + L-Cysteine + tRNA(Cys) -> AMP + PPi + L-Cysteinyl-tRNA(Cys) in the cytosol_0. L Cysteine tRNACys ligase AMP forming (EC 6.1.1.16), encoded by unknown gene.
- 2 Pyruvate + H+ -> ALCTT + CO2 in the cytosol_0. 2 Acetolactate pyruvate lyase carboxylating (EC 4.1.3.18), encoded by unknown gene.
- ALCTT + H+ <-> C3641_Cytosol in the cytosol_0. CustomReaction, encoded by unknown gene.
- NADP + 2,3-Dihydroxy-isovalerate <-> C3641_Cytosol + NADPH in the cytosol_0. CustomReaction, encoded by unknown gene.
- 2-Oxobutyrate + Pyruvate + H+ -> 2-Aceto-2-hydroxybutanoate + CO2 in the cytosol_0. 2 aceto 2 hydroxybutanoate synthase (EC 4.1.3.18), encoded by unknown gene.
- 2-Aceto-2-hydroxybutanoate + NADPH + H+ -> NADP + 2,3-Dihydroxy-3-methylvalerate in the cytosol_0. ketol acid reductoisomerase 2 Acetolactate (EC 1.1.1.86), encoded by unknown gene.
- 2,3-Dihydroxy-3-methylvalerate -> 3MOP + H2O in the cytosol_0. 2 3 Dihydroxy 3 methylpentanoate hydro lyase (EC 4.2.1.9), encoded by unknown gene.
- NAD + 3MOP + CoA -> 2-Methylbutyryl-CoA + NADH + CO2 in the cytosol_0. S 3 methyl 2 oxopentanoate NAD 2 oxidoreductase (EC 1.2.1.25), encoded by unknown gene.
- FAD + 2-Methylbutyryl-CoA <-> FADH2 + Tiglyl-CoA in the cytosol_0. S 2 methylbutanoyl CoA acceptor 2 3 oxidoreductase (EC 1.3.99.12), encoded by unknown gene.
- 2-methyl-3-hydroxy-butyryl-CoA <-> H2O + Tiglyl-CoA in the cytosol_0. 2S 3S 3 Hydroxy 2 methylbutanoyl CoA hydro liase (EC 4.2.1.17), encoded by unknown gene.
- NAD + L-Isoleucine + H2O <-> NH3 + 3MOP + NADH + H+ in the cytosol_0. L Isoleucine NAD oxidoreductasedeaminating (EC 1.4.1.9), encoded by unknown gene.
- 4-Hydroxy-2-oxoglutarate <-> Pyruvate + 2 H+ + Glyoxalate in the cytosol_0. 4 Hydroxy 2 oxoglutarate glyoxylate lyase (EC 4.1.1.3), encoded by unknown gene.
- NAD + D-Lactate <-> Pyruvate + NADH + H+ in the cytosol_0. Lactate NAD oxidoreductase (EC 1.1.1.28), encoded by unknown gene.
- L-Alanine + 3-Oxopropanoate <-> beta-Alanine + Pyruvate in the cytosol_0. L Alanine 3 oxopropanoate aminotransferase (EC 2.6.1.18), encoded by unknown gene.
- Ciliatine + Pyruvate <-> L-Alanine + Phosphonoacetaldehyde in the cytosol_0. 2 Aminoethylphosphonate pyruvate aminotransferase (EC 2.6.1.37), encoded by unknown gene.
- L-Alanine + Pimeloyl-CoA + H+ -> CoA + CO2 + 8-Amino-7-oxononanoate in the cytosol_0. 6 Carboxyhexanoyl CoA L alanine C carboxyhexanoyltransferase (EC 2.3.1.47), encoded by unknown gene.
- S-Adenosyl-L-methionine + 8-Amino-7-oxononanoate <-> S-Adenosyl-4-methylthio-2-oxobutanoate + 7-8-Diaminononanoate in the cytosol_0. S Adenosyl L methionine 8 amino 7 oxononanoate aminotransferase (EC 2.6.1.62), encoded by unknown gene.
- ATP + CO2 + 7-8-Diaminononanoate <-> ADP + 3 H+ + Dethiobiotin + Phosphate in the cytosol_0. 7 8 Diaminononanoate carbon dioxide cyclo ligase (EC 6.3.3.3), encoded by unknown gene.
- 2 S-Adenosyl-L-methionine + S + Dethiobiotin -> 2 L-Methionine + 2 5'-Deoxyadenosine + BIOT in the cytosol_0. Dethiobiotin sulfur sulfurtransferase (EC 2.8.1.6), encoded by unknown gene.
- ATP + H+ + BIOT -> Biotinyl-5-AMP + PPi in the cytosol_0. Biotin CoA ligase AMP forming (EC 6.3.4.10), encoded by unknown gene.
- L-Alanine <-> D-Alanine in the cytosol_0. L Alanine racemase (EC 5.1.1.1), encoded by unknown gene.
- FAD + D-Alanine + H2O -> NH3 + Pyruvate + FADH2 in the cytosol_0. D Amino acid dehydrogenase (EC 1.4.99.1), encoded by unknown gene.
- L-Alanine + 3-Oxo-2-methylpropanoate <-> Pyruvate + L-3-Amino-isobutyrate + H+ in the cytosol_0. L Alanine 3 oxopropanoate aminotransferase (EC 2.6.1.18), encoded by unknown gene.
- 2-Keto-3-deoxy-6-phosphogluconate <-> Pyruvate + Glyceraldehyde3-phosphate in the cytosol_0. 2 dehydro 3 deoxy D gluconate 6 phosphate (EC 4.1.2.14), encoded by unknown gene.
- Pyruvate + 4-Hydroxybenzoate <-> Chorismate in the cytosol_0. chorismate pyruvate lyase 4 hydroxybenzoate forming (EC 4.1.3.40), encoded by unknown gene.
- Chorismate + L-Glutamine -> L-Glutamate + Pyruvate + H+ + Anthranilate in the cytosol_0. Chorismate pyruvate lyase amino accepting (EC 4.1.3.27), encoded by unknown gene.
- PPi + N-5-phosphoribosyl-anthranilate <-> PRPP + Anthranilate in the cytosol_0. N 5 Phospho D ribosylanthranilate pyrophosphate (EC 2.4.2.18), encoded by unknown gene.
- Quinolinate + PRPP + 2 H+ -> Nicotinate ribonucleotide + PPi + CO2 in the cytosol_0. Nicotinate nucleotide pyrophosphate phosphoribosyltransferase (EC 2.4.2.19), encoded by unknown gene.
- Nicotinate ribonucleotide + Dimethylbenzimidazole -> Niacin + H+ + alpha-Ribazole 5'-phosphate in the cytosol_0. Nicotinate nucleotide dimethylbenzimidazole (EC 2.4.2.21), encoded by unknown gene.
- Nicotinate ribonucleotide + PPi <-> PRPP + Niacin + H+ in the cytosol_0. Nicotinate D ribonucleotide pyrophosphate phosphoribosyltransferase (EC 2.4.2.11), encoded by unknown gene.
- ATP + ribose-5-phosphate <-> PRPP + AMP + H+ in the cytosol_0. ATP D ribose 5 phosphate pyrophosphotransferase (EC 2.7.6.1), encoded by unknown gene.
- Phosphoribosyl-ATP + PPi <-> PRPP + ATP in the cytosol_0. 1 5 Phospho D ribosyl ATP pyrophosphate phosphoribosyl transferase (EC 2.4.2.17), encoded by unknown gene.
- GMP + PPi <-> PRPP + Guanine in the cytosol_0. GMP pyrophosphate phosphoribosyltransferase (EC 2.4.2.7), encoded by unknown gene.
- PPi + Orotidylic acid <-> PRPP + Orotate in the cytosol_0. Orotidine 5 phosphate pyrophosphate phosphoribosyltransferase (EC 2.4.2.10), encoded by unknown gene.
- PPi + XMP <-> PRPP + XAN in the cytosol_0. XMP pyrophosphate phosphoribosyltransferase (EC 2.4.2.22), encoded by unknown gene.
- AICAR + PPi <-> PRPP + 5-Amino-4-imidazolecarboxyamide in the cytosol_0. 1 5 Phosphoribosyl 5 amino 4 imidazolecarboxamide pyrophosphate (EC 2.4.2.7), encoded by unknown gene.
- AMP + PPi <-> PRPP + Adenine in the cytosol_0. AMP pyrophosphate phosphoribosyltransferase (EC 2.4.2.7), encoded by unknown gene.
- PPi + IMP <-> PRPP + HYXN in the cytosol_0. IMP pyrophosphate phosphoribosyltransferase (EC 2.4.2.8), encoded by unknown gene.
- NAD + H2O + HYXN -> NADH + XAN + H+ in the cytosol_0. Xanthine NAD oxidoreductase (EC 1.1.1.204), encoded by unknown gene.
- NAD + XAN + H2O -> NADH + H+ + Urate in the cytosol_0. xanthine NAD oxidoreductase (EC 1.1.1.204), encoded by unknown gene.
- 2 H2O + O2 + Urate -> Allantoin + H2O2 + CO2 in the cytosol_0. uricase (EC 1.7.3.3), encoded by unknown gene.
- Allantoin + H2O -> Allantoate + H+ in the cytosol_0. Allantoin amidohydrolase (EC 3.5.2.5), encoded by unknown gene.
- H2O + H+ + Guanine -> NH3 + XAN in the cytosol_0. Guanine aminohydrolase (EC 3.5.4.3), encoded by unknown gene.
- Nicotinate ribonucleotide + H2O <-> Nicotinate D-ribonucleoside + Phosphate in the cytosol_0. Nicotinate D ribonucleotide phosphohydrolase (EC 3.1.3.5), encoded by unknown gene.
- Nicotinate ribonucleotide + ATP + H+ <-> Deamido-NAD + PPi in the cytosol_0. ATP nicotinamide nucleotide adenylyltransferase (EC 2.7.7.1), encoded by unknown gene.
- NH3 + Deamido-NAD + ATP -> NAD + AMP + PPi + H+ in the cytosol_0. Deamino NAD ammonia ligase AMP forming (EC 6.3.1.5), encoded by unknown gene.
- Chorismate -> Prephenate in the cytosol_0. Chorismate pyruvatemutase (EC 5.4.99.5), encoded by unknown gene.
- Prephenate + H+ -> H2O + Phenylpyruvate + CO2 in the cytosol_0. Prephenate hydro lyase decarboxylating (EC 4.2.1.91), encoded by unknown gene.
- Phenylpyruvate + H+ + O2 -> 2-Hydroxyphenylacetate + CO2 in the cytosol_0. Phenylpyruvate oxygen oxidoreductase hydroxylating decarboxylating (EC 1.13.11.27), encoded by unknown gene.
- Prephenate + NAD -> p-hydroxyphenylpyruvate + NADH + CO2 in the cytosol_0. Prephenate NAD oxidoreductasedecarboxylating (EC 1.3.1.52), encoded by unknown gene.
- p-hydroxyphenylpyruvate + O2 -> Homogentisate + CO2 in the cytosol_0. 4 Hydroxyphenylpyruvate oxygen oxidoreductase (EC 1.13.11.27), encoded by unknown gene.
- Homogentisate + O2 -> 4-Maleylacetoacetate + H+ in the cytosol_0. Homogentisate oxygen 1 2 oxidoreductase decyclizing (EC 1.13.11.5), encoded by unknown gene.
- 4-Maleylacetoacetate -> Fumarylacetoacetate in the cytosol_0. 4 Maleylacetoacetate cis trans isomerase (EC 5.2.1.2), encoded by unknown gene.
- H2O + Fumarylacetoacetate -> Fumarate + H+ + Acetoacetate in the cytosol_0. 4 Fumarylacetoacetate fumarylhydrola (EC 3.7.1.2), encoded by unknown gene.
- L-Malate <-> H2O + Fumarate in the cytosol_0. S Malate hydro lyase (EC 4.2.1.2), encoded by unknown gene.
- Adenylosuccinate <-> AMP + Fumarate in the cytosol_0. N6 1 2 DicarboxyethylAMP AMP lyase (EC 4.3.2.2), encoded by unknown gene.
- L-Argininosuccinate <-> L-Arginine + Fumarate in the cytosol_0. N L Argininosuccinate arginie lyase (EC 4.3.2.1), encoded by unknown gene.
- L-Arginine + H2O -> NH3 + Citrulline in the cytosol_0. L Arginine iminohydrolase (EC 3.5.3.6), encoded by unknown gene.
- L-Aspartate + ATP + Citrulline -> AMP + L-Argininosuccinate + H+ + PPi in the cytosol_0. L Citrulline L aspartate ligase AMP forming (EC 6.3.4.5), encoded by unknown gene.
- Carbamoylphosphate + Ornithine <-> H+ + Phosphate + Citrulline in the cytosol_0. Carbamoyl phosphate L ornithine carbamoyltransferase (EC 2.1.3.3), encoded by unknown gene.
- L-Arginine + H+ -> Agmatine + CO2 in the cytosol_0. L Arginine carboxy lyase (EC 4.1.1.19), encoded by unknown gene.
- Agmatine + H2O -> NH3 + N-Carbamoylputrescine in the cytosol_0. Agmatine iminohydrolase (EC 3.5.3.12), encoded by unknown gene.
- Agmatine + H2O -> Putrescine + Urea in the cytosol_0. Agmatine amidinohydrolase (EC 3.5.3.11), encoded by unknown gene.
- H2O + 2 H+ + Urea -> 2 NH3 + CO2 in the cytosol_0. Urea amidohydrolase (EC 3.5.1.5), encoded by unknown gene.
- 4-Guanidinobutanoate + H2O <-> Urea + GABA in the cytosol_0. 4 Guanidinobutanoate amidinohydrolase (EC 3.5.3.7), encoded by unknown gene.
- 2-Oxoglutarate + Putrescine -> L-Glutamate + 4-Aminobutanal in the cytosol_0. putrescine 2 oxoglutarate aminotransferase (EC 2.6.1.82), encoded by unknown gene.
- NADP + H2O + 4-Aminobutanal -> 2 H+ + NADPH + GABA in the cytosol_0. 4 Aminobutyraldehyde NAD oxidoreductase (EC 1.2.1.3), encoded by unknown gene.
- NAD + H2O + 4-Aminobutanal -> NADH + 2 H+ + GABA in the cytosol_0. 4 aminobutanal NAD 1 oxidoreductase (EC 1.2.1.3), encoded by unknown gene.
- 4-Aminobutanal -> H2O + 1-Pyrroline + H+ in the cytosol_0. rxn05118 (EC 2.6.1.82), encoded by unknown gene.
- NAD + 2 H2O + 1-Pyrroline -> NADH + H+ + GABA in the cytosol_0. 1 pyrroline dehydrogenase, encoded by unknown gene.
- Putrescine + S-Adenosylmethioninamine -> Spermidine + 5-Methylthioadenosine + H+ in the cytosol_0. S Adenosylmethioninamine putrescine 3 aminopropyltransferase (EC 2.5.1.16), encoded by unknown gene.
- H2O + 5-Methylthioadenosine -> 5-Methylthio-D-ribose + Adenine in the cytosol_0. Methylthioadenosine methylthioribohydrolase (EC 3.2.2.16), encoded by unknown gene.
- 5-Methylthio-D-ribose + ATP -> C2547_Cytosol + ADP + H+ in the cytosol_0. CustomReaction, encoded by unknown gene.
- C2547_Cytosol <-> methylthioribulose-1-phosphate in the cytosol_0. CustomReaction, encoded by unknown gene.
- methylthioribulose-1-phosphate -> H2O + 2,3-diketo5-methylthio-1-phosphopentane in the cytosol_0. S Methyl 5 thio D ribulose 1 phosphate hydro lyase (EC 4.2.1.109), encoded by unknown gene.
- H2O + 2,3-diketo5-methylthio-1-phosphopentane -> 1,2-dihydroxy-3-keto-5-methylthiopentene + 2 H+ + Phosphate in the cytosol_0. 5 Methylthio 2 3 dioxopentyl phosphate phosphohydrolase (EC 3.1.3.77), encoded by unknown gene.
- 1,2-dihydroxy-3-keto-5-methylthiopentene + O2 -> Formate + 4-methylthio 2-oxobutyrate in the cytosol_0. 1 2 dihydroxy 5 methylthiopent 1 en 3 one oxygen oxidoreductase (EC 1.13.11.54), encoded by unknown gene.
- NAD + Formate -> NADH + CO2 in the cytosol_0. Formate NAD oxidoreductase (EC 1.2.1.2), encoded by unknown gene.
- Formate + GAR + ATP -> N-Formyl-GAR + ADP + H+ + Phosphate in the cytosol_0. glycinamide ribonucleotide transformylase, encoded by unknown gene.
- L-Glutamine + H2O + ATP + N-Formyl-GAR -> L-Glutamate + H+ + 5'-Phosphoribosylformylglycinamidine + Phosphate + ADP in the cytosol_0. 5 Phosphoribosylformylglycinamide L glutamine amido ligase (EC 6.3.5.3), encoded by unknown gene.
- ATP + 5'-Phosphoribosylformylglycinamidine -> AIR + ADP + 2 H+ + Phosphate in the cytosol_0. 2 Formamido N1 5 phosphoribosylacetamidine cyclo ligase (EC 6.3.3.1), encoded by unknown gene.
- H2O + AIR + ATP + CO2 -> 5'-Phosphoribosyl-4-carboxy-5-aminoimidazole + ADP + 2 H+ + Phosphate in the cytosol_0. phosphoribosylaminoimidazole carboxylase ATP dependent, encoded by unknown gene.
- 5'-Phosphoribosyl-4-carboxy-5-aminoimidazole + H+ <-> AIR + CO2 in the cytosol_0. 1 5 Phospho D ribosyl 5 amino 4 imidazolecarboxylate carboxy lyase (EC 4.1.1.21), encoded by unknown gene.
- 2 H2O + 2 AIR -> 2 Toxopyrimidine + 2 Glycolaldehyde + O2 + 2 Phosphate in the cytosol_0. CustomReaction, encoded by unknown gene.
- Toxopyrimidine + ATP -> ADP + H+ + 4-Amino-5-phosphomethyl-2-methylpyrimidine in the cytosol_0. ATP 4 amino 5 hydroxymethyl 2 methylpyrimidine 5 phosphotransferase (EC 2.7.1.49), encoded by unknown gene.
- ATP + 4-Amino-5-phosphomethyl-2-methylpyrimidine -> ADP + 4-Amino-2-methyl-5-diphosphomethylpyrimidine in the cytosol_0. ATP 4 amino 2 methyl 5 phosphomethylpyrimidine phosphotransferase (EC 2.7.4.7), encoded by unknown gene.
- 4-Methyl-5--2-phosphoethyl-thiazole + H+ + 4-Amino-2-methyl-5-diphosphomethylpyrimidine -> Thiamine phosphate + PPi in the cytosol_0. 2 Methyl 4 amino 5 hydroxymethylpyrimidine diphosphate 4 methyl 5 (EC 2.5.1.3), encoded by unknown gene.
- ATP + Thiamine phosphate <-> ADP + TPP in the cytosol_0. ATP thiamin phosphate phosphotransferase (EC 2.7.4.16), encoded by unknown gene.
- L-Aspartate + 5'-Phosphoribosyl-4-carboxy-5-aminoimidazole + ATP <-> SAICAR + ADP + H+ + Phosphate in the cytosol_0. 1 5 Phosphoribosyl 5 amino 4 carboxyimidazole L aspartate ligase (EC 6.3.2.6), encoded by unknown gene.
- SAICAR <-> AICAR + Fumarate in the cytosol_0. 1 5 Phosphoribosyl 5 amino 4 N succinocarboxamide imidazole (EC 4.3.2.2), encoded by unknown gene.
- AICAR + 10-Formyltetrahydrofolate <-> Tetrahydrofolate + FAICAR in the cytosol_0. 10 Formyltetrahydrofolate 5 phosphoribosyl 5 amino 4 (EC 2.1.2.3), encoded by unknown gene.
- NAD + Glycine + Tetrahydrofolate <-> NH3 + 5-10-Methylenetetrahydrofolate + NADH + CO2 in the cytosol_0. glycine synthase (EC 2.1.2.10), encoded by unknown gene.
- 3-Methyl-2-oxobutanoate + 5-10-Methylenetetrahydrofolate + H2O -> 2-Dehydropantoate + Tetrahydrofolate in the cytosol_0. 5 10 Methylenetetrahydrofolate 3 methyl 2 oxobutanoate (EC 2.1.2.11), encoded by unknown gene.
- GAR + 10-Formyltetrahydrofolate <-> N-Formyl-GAR + H+ + Tetrahydrofolate in the cytosol_0. 10 Formyltetrahydrofolate 5 phosphoribosylglycinamide (EC 2.1.2.2), encoded by unknown gene.
- Pantoate + NADP <-> 2-Dehydropantoate + NADPH + H+ in the cytosol_0. Pantoate NADP 2 oxidoreductase (EC 1.1.1.169), encoded by unknown gene.
- 5-10-Methylenetetrahydrofolate + dUMP -> dTMP + Dihydrofolate in the cytosol_0. 5 10 Methylenetetrahydrofolate dUMP C methyltransferase (EC 2.1.1.45), encoded by unknown gene.
- dTMP + H2O -> Thymidine + Phosphate in the cytosol_0. Thymidylate 5 phosphohydrolase (EC 3.1.3.5), encoded by unknown gene.
- dTMP + ATP <-> ADP + dTDP in the cytosol_0. ATP dTMP phosphotransferase (EC 2.7.4.9), encoded by unknown gene.
- dTDP + ATP <-> TTP + ADP in the cytosol_0. ATP nucleoside diphosphate phosphatransferase (EC 2.7.4.6), encoded by unknown gene.
- TTP + Glucose-1-phosphate + H+ <-> dTDPglucose + PPi in the cytosol_0. dTTP alpha D glucose 1 phosphate thymidylyltransferase (EC 2.7.7.33), encoded by unknown gene.
- dTDPglucose -> H2O + dTDP-4-oxo-6-deoxy-D-glucose in the cytosol_0. dTDPglucose 4 6 hydro lyase (EC 4.2.1.46), encoded by unknown gene.
- dTDP-4-oxo-6-deoxy-D-glucose <-> dTDP-4-oxo-L-rhamnose in the cytosol_0. dTDP 4 dehydro 6 deoxy D glucose 3 5 epimerase (EC 5.1.3.13), encoded by unknown gene.
- NADP + dTDP-rhamnose <-> NADPH + H+ + dTDP-4-oxo-L-rhamnose in the cytosol_0. dTDP 6 deoxy L mannose NADP 4 oxidoreductase (EC 1.1.1.133), encoded by unknown gene.
- 5-10-Methylenetetrahydrofolate + NADH + H+ -> NAD + 5-Methyltetrahydrofolate in the cytosol_0. 5 methyltetrahydrofolate NAD oxidoreductase (EC 1.5.1.20), encoded by unknown gene.
- 5-10-Methylenetetrahydrofolate + NADP <-> 5-10-Methenyltetrahydrofolate + NADPH + H+ in the cytosol_0. 5 10 methylenetetrahydrofolate NADP oxidoreductase (EC 1.5.1.5), encoded by unknown gene.
- GAR + H2O + 5-10-Methenyltetrahydrofolate -> N-Formyl-GAR + H+ + Tetrahydrofolate in the cytosol_0. rxn03005 (EC 2.1.2.2), encoded by unknown gene.
- H2O + 5-10-Methenyltetrahydrofolate <-> 10-Formyltetrahydrofolate in the cytosol_0. 5 10 Methenyltetrahydrofolate 5 hydrolasedecyclizing (EC 3.5.4.9), encoded by unknown gene.
- H2O + 10-Formyltetrahydrofolate -> Formate + H+ + Tetrahydrofolate in the cytosol_0. 10 Formyltetrahydrofolate amidohydrolase (EC 3.5.1.10), encoded by unknown gene.
- 2 Formaldehyde + H2O <-> Methanol + Formate + H+ in the cytosol_0. Formaldehyde formaldehyde oxidoreductase (EC 1.2.99.4), encoded by unknown gene.
- H2O2 + Methanol -> Formaldehyde + 2 H2O in the cytosol_0. Hydorogen peroxide hydrogen peroxide oxidoreductase (EC 1.11.1.6), encoded by unknown gene.
- Formaldehyde + NAD + H2O -> Formate + NADH + 2 H+ in the cytosol_0. Formaldehyde NAD oxidoreductase (EC 1.2.1.46), encoded by unknown gene.
- Methanol + Pyrroloquinoline-quinone -> PQQH2 + Formaldehyde in the cytosol_0. rxn00847 (EC 1.1.99.8), encoded by unknown gene.
- FAICAR -> H2O + IMP in the cytosol_0. IMP 1 2 hydrolase decyclizing (EC 3.5.4.10), encoded by unknown gene.
- H2O + IMP -> Inosine + Phosphate in the cytosol_0. Inosine 5 monophosphate phosphohydrolase (EC 3.1.3.5), encoded by unknown gene.
- Inosine + H2O -> HYXN + D-Ribose in the cytosol_0. Inosine ribohydrolase (EC 3.2.2.8), encoded by unknown gene.
- ATP + D-Ribose -> ADP + H+ + ribose-5-phosphate in the cytosol_0. ATP D ribose 5 phosphotransferase (EC 2.7.1.15), encoded by unknown gene.
- ribose-5-phosphate -> Formate + H+ + 3-4-dihydroxy-2-butanone4-phosphate in the cytosol_0. 3 4 Dihydroxy 2 butanone 4 phosphate synthase, encoded by unknown gene.
- 4--1-D-Ribitylamino-5-aminouracil + 3-4-dihydroxy-2-butanone4-phosphate -> 2 H2O + 6-7-Dimethyl-8--1-D-ribityllumazine + Phosphate in the cytosol_0. 6 7 Dimethyl 8 1 D ribityllumazine 6 7 dimethyl 8 1 D ribityl (EC 2.5.1.9), encoded by unknown gene.
- 2 6-7-Dimethyl-8--1-D-ribityllumazine -> Riboflavin + 4--1-D-Ribitylamino-5-aminouracil in the cytosol_0. 6 7 Dimethyl 8 1 D ribityllumazine 6 7 dimethyl 8 1 D ribityl (EC 2.5.1.9), encoded by unknown gene.
- Riboflavin + ATP -> FMN + ADP + H+ in the cytosol_0. ATP riboflavin 5 phosphotransferase (EC 2.7.1.26), encoded by unknown gene.
- FMN + ATP + H+ -> FAD + PPi in the cytosol_0. ATP FMN adenylyltransferase (EC 2.7.7.2), encoded by unknown gene.
- ribose-5-phosphate <-> D-Ribulose5-phosphate in the cytosol_0. D Ribose 5 phosphate ketol isomerase (EC 5.3.1.6), encoded by unknown gene.
- D-Ribulose5-phosphate <-> D-Xylulose5-phosphate in the cytosol_0. D Ribulose 5 phosphate 3 epimerase (EC 5.1.3.1), encoded by unknown gene.
- D-fructose-6-phosphate + Glyceraldehyde3-phosphate <-> D-Erythrose4-phosphate + D-Xylulose5-phosphate in the cytosol_0. D Fructose 6 phosphate D glyceraldehyde 3 phosphate glycolaldehyde (EC 2.2.1.1), encoded by unknown gene.
- Glyceraldehyde3-phosphate + Sedoheptulose7-phosphate <-> D-Xylulose5-phosphate + ribose-5-phosphate in the cytosol_0. Sedoheptulose 7 phosphate D glyceraldehyde 3 phosphate (EC 2.2.1.1), encoded by unknown gene.
- Glycerone-phosphate + D-Erythrose4-phosphate + 4 H+ -> Sedoheptulose 1,7-bisphosphate in the cytosol_0. Sedoheptulose 1 7 bisphosphate D glyceraldehyde 3 phosphate lyase (EC 4.1.2.13), encoded by unknown gene.
- NAD + D-Erythrose4-phosphate + H2O <-> NADH + 4-Phosphoerythronate + 2 H+ in the cytosol_0. D erythrose 4 phosphate NAD oxidoreductase (EC 1.2.1.72), encoded by unknown gene.
- NAD + 4-Phosphoerythronate <-> 2-Oxo-3-hydroxy-4-phosphobutanoate + NADH + H+ in the cytosol_0. 4 phospho D erythronate NAD 2 oxidoreductase (EC 1.1.1.290), encoded by unknown gene.
- Glyceraldehyde3-phosphate + Sedoheptulose7-phosphate <-> D-fructose-6-phosphate + D-Erythrose4-phosphate in the cytosol_0. Sedoheptulose 7 phosphate D glyceraldehyde 3 phosphate (EC 2.2.1.2), encoded by unknown gene.
- D-fructose-6-phosphate + L-Glutamine -> L-Glutamate + D-Glucosamine phosphate in the cytosol_0. L Glutamine D fructose 6 phosphate aminotransferase hexose (EC 2.6.1.16), encoded by unknown gene.
- D-Glucosamine1-phosphate <-> D-Glucosamine phosphate in the cytosol_0. D Glucosamine 1 phosphate 1 6 phosphomutase (EC 5.4.2.2), encoded by unknown gene.
- D-glucose-6-phosphate <-> D-fructose-6-phosphate in the cytosol_0. D Glucose 6 phosphate ketol isomerase (EC 5.3.1.9), encoded by unknown gene.
- D-mannose-6-phosphate <-> D-fructose-6-phosphate in the cytosol_0. D Mannose 6 phosphate ketol isomerase (EC 5.3.1.8), encoded by unknown gene.
- D-Arabinose5-phosphate <-> D-Ribulose5-phosphate in the cytosol_0. D Arabinose 5 phosphate ketol isomerase (EC 5.3.1.13), encoded by unknown gene.
- NAD + H2O + IMP -> NADH + H+ + XMP in the cytosol_0. IMP NAD oxidoreductase (EC 1.1.1.205), encoded by unknown gene.
- L-Glutamine + H2O + ATP + XMP -> L-Glutamate + AMP + GMP + 2 H+ + PPi in the cytosol_0. Xanthosine 5 phosphate L glutamine amido ligase AMP forming (EC 6.3.5.2), encoded by unknown gene.
- GMP + H2O -> Guanosine + Phosphate in the cytosol_0. Guanosine 5 monophosphate phosphohydrolase (EC 3.1.3.5), encoded by unknown gene.
- Guanosine + H2O -> Guanine + D-Ribose in the cytosol_0. Guanosine ribohydrolase (EC 3.2.2.8), encoded by unknown gene.
- GMP + ATP <-> ADP + GDP in the cytosol_0. ATP dGMP phosphotransferase (EC 2.7.4.8), encoded by unknown gene.
- H2O + XMP -> Xanthosine + Phosphate in the cytosol_0. Xanthosine 5 phosphate phosphohydrolase (EC 3.1.3.5), encoded by unknown gene.
- Xanthosine + H2O -> XAN + D-Ribose in the cytosol_0. Xanthosine ribohydrolase (EC 3.2.2.8), encoded by unknown gene.
- L-Aspartate + GTP + IMP -> Adenylosuccinate + 2 H+ + GDP + Phosphate in the cytosol_0. IMP L aspartate ligase GDP forming (EC 6.3.4.4), encoded by unknown gene.
- 5-phosphoribosyl-5-carboxyaminoimidazole <-> 5'-Phosphoribosyl-4-carboxy-5-aminoimidazole in the cytosol_0. 5 carboxyamino 1 5 phospho D ribosylimidazole carboxymutase (EC 5.4.99.18), encoded by unknown gene.